iSynCJ816 (SBRG/bigg_models_data): Pyruvate metabolism
Organism: Synechocystis sp. PCC 6803
6 reactions and 5 genes.
The model file names no subsystems; reactions are grouped by the subsystem or pathway that their identifiers have in BiGG, VMH, KEGG or MetaCyc, so a group may be only a fragment of its pathway.

reaction | equation | compartment | EC | gene rule | PMID
ACS: acetyl-CoA synthetase | Acetate + ATP + CoA -> Acetyl-CoA + AMP + Diphosphate | cytosol | 6.2.1.1 | sll0542 | -
PTAr: phosphotransacetylase | Acetyl-CoA + Orthophosphate <-> Acetyl phosphate + CoA | cytosol | 2.3.1.8 | slr2132 | -
ACKr: acetate kinase | Acetate + ATP <-> Acetyl phosphate + ADP | cytosol | 2.7.2.1, 2.7.2.15 | sll1299 | -
ALCD2x: alcohol dehydrogenase (ethanol,NADH) | Acetaldehyde + H+ + NADH <-> Ethanol + NAD+ | cytosol | 1.1.1.1, 1.1.1.71 | sll0990 | -
LDH_D: D-lactate dehydrogenase | (R)-Lactate + NAD+ <-> H+ + NADH + Pyruvate | cytosol | 1.1.1.28 | slr1556 | -
LALDO: D-Lactaldehyde NAD+ oxidoreductase (glutathione-formylating) | Glutathione + D-Lactaldehyde + NAD+ <-> H+ + (R)-S-Lactoylglutathione + NADH | cytosol | - | sll0990 | -

Genes: sll0542, sll0990, slr1556, slr2132, sll1299